SRR9220567.asm1 (Gibbons-Lab/2021_microbiome_course_data): Aromatic Compound degradation
Organism: an organism or community that the file does not name
8 reactions and 7 genes.
The model file names no subsystems; reactions are grouped by the subsystem or pathway that their identifiers have in BiGG, VMH, KEGG or MetaCyc, so a group may be only a fragment of its pathway.

reaction | equation | compartment | EC | gene rule | PMID
Benzyl alcohol dehydrogenase | Benzyl alcohol + Nicotinamide adenine dinucleotide ⇌ Benzaldehyde + H+ + Nicotinamide adenine dinucleotide - reduced | cytosol | 1.1.1.1, 1.1.1.21, 1.1.1.90 | k141_243_36 | -
Benzaldehyde dehydrogenase | Benzaldehyde + H2O + Nicotinamide adenine dinucleotide ⇌ Benzoate + 2 H+ + Nicotinamide adenine dinucleotide - reduced | cytosol | 1.2.1.28, 1.2.1.29 | k141_73_32 | -
Benzylsuccinate synthase | Fumarate + Toluene ⇌ Benzylsuccinate | cytosol | 4.1.99.11 | k141_312_17 and k141_406_20 | -
Benzylsuccinate CoA-transferase | Benzylsuccinate + Succinyl-CoA ⇌ Benzylsuccinyl-CoA + Succinate | cytosol | 2.8.3.15 | k141_98_85 | -
Benzylsuccinyl-CoA dehydrogenase | Benzylsuccinyl-CoA + Flavin adenine dinucleotide oxidized ⇌ Flavin adenine dinucleotide reduced + E-Phenylitaconyl-CoA | cytosol | - | - | -
Phenylitaconyl-CoA hydratase | H2O + E-Phenylitaconyl-CoA ⇌ (Hydroxymethylphenyl)succinyl-CoA | cytosol | 4.2.1.- | k141_65_100 | -
2-[hydroxy(phenyl)methyl]-succinyl-CoA dehydrogenase | (Hydroxymethylphenyl)succinyl-CoA + Nicotinamide adenine dinucleotide ⇌ H+ + Nicotinamide adenine dinucleotide - reduced + O-Succinylbenzoyl-CoA | cytosol | - | k141_486_130 | -
4-hydroxybenzaldehyde dehydrogenase | 4-Hydroxybenzaldehyde + H2O + Nicotinamide adenine dinucleotide ⇌ 4-Hydroxybenzoate + 2 H+ + Nicotinamide adenine dinucleotide - reduced | cytosol | 1.2.1.28, 1.2.1.64 | k141_73_32 | -